Latilactobacillus_fuchuensis_ELA214068_testmultiplegenomes (TheMEMOLab/SalmonMicrobialGenomeAtlas_SMGA): Pyrimidine catabolism
Organism: Latilactobacillus fuchuensis
3 reactions and 3 genes.

reaction | equation | compartment | EC | gene rule | PMID
DCMPDA: DCMP Deaminase | dCMP + H2O + H+ ⇌ dUMP + Ammonium | cytosol | 3.5.4.12 | Latilactobacillus_fuchuensis_ELA214068__testmultiplegenomes.RAST.CDS.1102 | -
DUTPDP: DUTP Diphosphatase | dUTP + H2O → dUMP + H+ + Diphosphate | cytosol | 3.6.1.-, 3.6.1.23, 3.6.1.9 | Latilactobacillus_fuchuensis_ELA214068__testmultiplegenomes.RAST.CDS.1703 | -
NTD3: 5-Nucleotidase (dCMP) | dCMP + H2O → Deoxycytidine + phosphate | cytosol | 3.1.3.5, 3.1.3.89 | Latilactobacillus_fuchuensis_ELA214068__testmultiplegenomes.RAST.CDS.473 | -

Genes: Latilactobacillus_fuchuensis_ELA214068__testmultiplegenomes.RAST.CDS.1102, Latilactobacillus_fuchuensis_ELA214068__testmultiplegenomes.RAST.CDS.1703, Latilactobacillus_fuchuensis_ELA214068__testmultiplegenomes.RAST.CDS.473